Nucleotide interconversion in Blastococcus massiliensis AP3
Subsystem of AGORA 1.03 Blastococcus massiliensis AP3, a genome-scale metabolic model of Blastococcus massiliensis AP3. It holds 54 reactions and 33 genes.

1. deoxycytidine kinase
   ATP + Deoxycytidine <=> ADP + dCMP + proton  (cytosol)

2. Cytidylate Kinase (dCMP), EC 2.7.4.13, 2.7.4.14, 2.7.4.25
   ATP + dCMP <=> ADP + dCDP  (cytosol)
   Genes: g.208017.CDS.1415 or g.208017.CDS.2171

3. Nucleoside-Diphosphate Kinase (ATP:dCDP), EC 2.7.4.6
   ATP + dCDP <=> ADP + dCTP  (cytosol)
   Genes: g.208017.CDS.480

4. dCTP deaminase, EC 3.5.4.13
   dCTP + Water + proton => dUTP + Ammonium  (cytosol)
   Genes: g.208017.CDS.2630

5. Nucleoside-Diphosphate Kinase (ATP:dUDP), EC 2.7.4.6
   ATP + dUDP <=> ADP + dUTP  (cytosol)
   Genes: g.208017.CDS.480

6. Adenylate Kinase, EC 2.7.4.3
   AMP + ATP <=> 2 ADP  (cytosol)
   Genes: g.208017.CDS.648 or g.208017.CDS.2579

7. adenylate kinase (Inorganic triphosphate), EC 2.7.4.3
   AMP + triphosphate(5-) <=> ADP + Diphosphate  (cytosol)
   Genes: g.208017.CDS.648 or g.208017.CDS.2579

8. Adenylate Cyclase, EC 4.6.1.1
   ATP => 3,5-cyclic AMP(1-) + Diphosphate  (cytosol)
   Genes: (g.208017.CDS.2130 or g.208017.CDS.706 or g.208017.CDS.1178) or (g.208017.CDS.2130 or g.208017.CDS.706 or g.208017.CDS.1178)

9. ADPribose Diphosphatase, EC 3.6.1.13
   ADPribose + Water => AMP + 2 proton + alpha-D-Ribose 5-phosphate  (cytosol)
   Genes: g.208017.CDS.3166 or g.208017.CDS.2097

10. Adenylosuccinate Synthase, EC 6.3.4.4
   L-aspartate(1-) + GTP + IMP => N6-(1,2-Dicarboxyethyl)-AMP + GDP + 2 proton + hydrogenphosphate  (cytosol)
   Genes: g.208017.CDS.2149

11. 3, 5-Bisphosphate Nucleotidase, EC 3.1.3.7, 3.1.3.97
   Water + adenosine 3,5-bismonophosphate(4-) => AMP + hydrogenphosphate  (cytosol)
   Genes: unknown gene

12. ATPcytidine 5-Phosphotransferase, EC 2.7.1.213, 2.7.1.48
   ATP + Cytidine => ADP + CMP + proton  (cytosol)
   Genes: g.208017.CDS.1052 or g.208017.CDS.942 or g.208017.CDS.3501

13. cytidine kinase (GTP), EC 2.7.1.213, 2.7.1.48
   Cytidine + GTP => CMP + GDP + proton  (cytosol)
   Genes: g.208017.CDS.3501 or g.208017.CDS.1052 or g.208017.CDS.942

14. Cytidylate Kinase (CMP), EC 2.7.4.14, 2.7.4.25
   ATP + CMP <=> ADP + CDP  (cytosol)
   Genes: g.208017.CDS.1415 or g.208017.CDS.2171

15. Nucleoside-Diphosphate Kinase (ATP:CDP), EC 2.7.4.6
   ATP + CDP <=> ADP + CTP  (cytosol)
   Genes: g.208017.CDS.480

16. dCTP deaminase, EC 3.5.4.13
   CTP + Water + proton => Ammonium + UTP  (cytosol)
   Genes: g.208017.CDS.2630

17. CTP Synthase (NH3), EC 6.3.4.2
   ATP + Ammonium + UTP => ADP + CTP + 2 proton + hydrogenphosphate  (cytosol)
   Genes: g.208017.CDS.2258 or g.208017.CDS.454

18. UTPcytidine 5-phosphotransferase
   Cytidine + UTP => CMP + proton + UDP  (cytosol)
   Genes: g.208017.CDS.1052 or g.208017.CDS.942 or g.208017.CDS.3501

19. Nucleoside-Diphosphate Kinase (ATP:UDP), EC 2.7.4.6
   ATP + UDP <=> ADP + UTP  (cytosol)
   Genes: g.208017.CDS.480

20. Deoxyguanylate Kinase (dGMP:ATP), EC 2.7.4.12, 2.7.4.13, 2.7.4.8
   ATP + dGMP <=> ADP + dGDP  (cytosol)
   Genes: g.208017.CDS.364 or g.208017.CDS.364

21. Nucleoside-Diphosphate Kinase (ATP:dGDP), EC 2.7.4.6
   ATP + dGDP <=> ADP + dGTP  (cytosol)
   Genes: g.208017.CDS.480

22. Deoxyuridine Phosphorylase, EC 2.4.2.1, 2.4.2.2, 2.4.2.3
   Deoxyuridine + hydrogenphosphate <=> 2-Deoxy-D-ribose 1-phosphate + uracil  (cytosol)
   Genes: g.208017.CDS.2860

23. IMP Dehydrogenase, EC 1.1.1.205
   Water + IMP + Nicotinamide adenine dinucleotide => proton + Nicotinamide adenine dinucleotide - reduced + Xanthosine 5-phosphate  (cytosol)
   Genes: g.208017.CDS.1955 or g.208017.CDS.2857 or g.208017.CDS.1391

24. GMP Synthase, EC 6.3.5.2
   ATP + L-glutamine + Water + Xanthosine 5-phosphate => AMP + L-glutamate(1-) + GMP + 2 proton + Diphosphate  (cytosol)
   Genes: g.208017.CDS.2770

25. Guanylate Kinase (GMP:ATP), EC 2.7.4.8
   ATP + GMP <=> ADP + GDP  (cytosol)
   Genes: g.208017.CDS.364 or g.208017.CDS.364

26. guanylate kinase (GMPdATP), EC 2.7.4.8
   dATP + GMP <=> dADP + GDP  (cytosol)
   Genes: g.208017.CDS.364

27. Nucleoside-Diphosphate Kinase (ATP:dADP), EC 2.7.4.6
   ATP + dADP <=> ADP + dATP  (cytosol)
   Genes: g.208017.CDS.480

28. ATP:AMP Phosphotransferase Ec:2.7.4.11
   ATP + dAMP(2-) <=> ADP + dADP  (cytosol)
   Genes: g.208017.CDS.648 or g.208017.CDS.2579

29. 5-Nucleotidase (GMP), EC 3.1.3.5
   GMP + Water => Guanosine + hydrogenphosphate  (cytosol)

30. Guanosine ribohydrolase, EC 3.2.2.1, 3.2.2.8
   Guanosine + Water => Guanine + D-ribose  (cytosol)
   Genes: g.208017.CDS.2939

31. Guanosine Aminohydrolase, EC 3.5.4.15
   Guanosine + Water + proton <=> Ammonium + xanthosine  (cytosol)
   Genes: g.208017.CDS.873

32. Purine-Nucleoside Phosphorylase (Xanthosine), EC 2.4.2.-, 2.4.2.1
   hydrogenphosphate + xanthosine <=> alpha-D-Ribose 1-phosphate + Xanthine  (cytosol)
   Genes: g.208017.CDS.2860

33. Purine-Nucleoside Phosphorylase (Adenosine), EC 2.4.2.1
   Adenosine + hydrogenphosphate <=> Adenine + alpha-D-Ribose 1-phosphate  (cytosol)
   Genes: g.208017.CDS.2860

34. Xanthosine hydrolase, EC 3.2.2.1
   Water + xanthosine => D-ribose + Xanthine  (cytosol)
   Genes: g.208017.CDS.2939

35. 5-Nucleotidase (XMP), EC 3.1.3.5
   Water + Xanthosine 5-phosphate => hydrogenphosphate + xanthosine  (cytosol)

36. Inosine hydrolase, EC 3.2.2.1, 3.2.2.2, 3.2.2.8
   Water + Inosine => Hypoxanthine + D-ribose  (cytosol)
   Genes: g.208017.CDS.2939

37. Nucleoside-Diphosphate Kinase (ATP:GDP), EC 2.7.4.6
   ATP + GDP <=> ADP + GTP  (cytosol)
   Genes: g.208017.CDS.480

38. 5-Nucleotidase (dAMP), EC 3.1.3.5, 3.1.3.89
   dAMP(2-) + Water => 2-deoxyadenosine + hydrogenphosphate  (cytosol)

39. 5-Nucleotidase (AMP), EC 3.1.3.5
   AMP + Water => Adenosine + hydrogenphosphate  (cytosol)

40. Adenosine Kinase, EC 2.7.1.20, 2.7.1.74
   Adenosine + ATP => ADP + AMP + proton  (cytosol)
   Genes: g.208017.CDS.858 or g.208017.CDS.235

41. 5-Nucleotidase (dGMP), EC 3.1.3.5, 3.1.3.89
   dGMP + Water => Deoxyguanosine + hydrogenphosphate  (cytosol)

42. ribonucleoside-triphosphate reductase (ATP), EC 1.17.4.2
   ATP + Reduced thioredoxin => dATP + Water + Oxidized thioredoxin  (cytosol)
   Genes: unknown gene

43. ribonucleoside-triphosphate reductase (GTP), EC 1.17.4.2
   GTP + Reduced thioredoxin => dGTP + Water + Oxidized thioredoxin  (cytosol)
   Genes: unknown gene

44. Sulfate Adenylyltransferase, EC 2.7.7.4
   ATP + proton + sulfate => 5-adenylyl sulfate(2-) + Diphosphate  (cytosol)
   Genes: g.208017.CDS.2445 or g.208017.CDS.2155

45. Adenylyl-Sulfate Kinase, EC 2.7.1.25
   5-adenylyl sulfate(2-) + ATP => ADP + proton + Phosphoadenosine phosphosulfate  (cytosol)
   Genes: g.208017.CDS.1038

46. Thymidine Kinase (ATP:Thymidine), EC 2.7.1.145, 2.7.1.21
   ATP + Thymidine => ADP + dTMP + proton  (cytosol)

47. DTMP Kinase, EC 2.7.4.12, 2.7.4.13, 2.7.4.9
   ATP + dTMP => ADP + dTDP  (cytosol)
   Genes: g.208017.CDS.1891

48. Nucleoside-Diphosphate Kinase (ATP:dTDP), EC 2.7.4.6
   ATP + dTDP <=> ADP + dTTP  (cytosol)
   Genes: g.208017.CDS.480

49. Nucleoside triphosphate pyrophosphorylase (dttp), EC 3.6.1.19, 3.6.1.9
   dTTP + Water => dTMP + proton + Diphosphate  (cytosol)

50. Thymidylate Synthase, EC 2.1.1.45
   dUMP + 5,10-Methylenetetrahydrofolate => 7,8-Dihydrofolate + dTMP  (cytosol)
   Genes: g.208017.CDS.3198

51. UMP Kinase, EC 2.7.4.14, 2.7.4.22, 2.7.4.4
   ATP + UMP <=> ADP + UDP  (cytosol)
   Genes: g.208017.CDS.1039 or (g.208017.CDS.2579 or g.208017.CDS.648) or g.208017.CDS.364

52. ATP:dUMP Phosphotransferase
   ATP + dUMP <=> ADP + dUDP  (cytosol)
   Genes: g.208017.CDS.1039 or g.208017.CDS.364

53. ITPcytidine 5-phosphotransferase
   Cytidine + ITP(3-) => CMP + proton + IDP(3-)  (cytosol)
   Genes: g.208017.CDS.2171 or g.208017.CDS.1415

54. Nucleoside-Diphosphate Kinase (ATP:IDP), EC 2.7.4.6
   ATP + IDP(3-) <=> ADP + ITP(3-)  (cytosol)
   Genes: g.208017.CDS.480

Genes: g.208017.CDS.648, g.208017.CDS.2579, g.208017.CDS.2130, g.208017.CDS.706, g.208017.CDS.1178, g.208017.CDS.858, g.208017.CDS.235, g.208017.CDS.3166, g.208017.CDS.2097, g.208017.CDS.1038, g.208017.CDS.2149, g.208017.CDS.2258, g.208017.CDS.454, g.208017.CDS.1052, g.208017.CDS.942, g.208017.CDS.3501, g.208017.CDS.2171, g.208017.CDS.1415, g.208017.CDS.2630, g.208017.CDS.364, g.208017.CDS.1891, g.208017.CDS.2860, g.208017.CDS.2770, g.208017.CDS.2939, g.208017.CDS.1955, g.208017.CDS.2857, g.208017.CDS.1391, g.208017.CDS.480, g.208017.CDS.2445, g.208017.CDS.2155, g.208017.CDS.3198, g.208017.CDS.1039, g.208017.CDS.873